One subsystem of Path2Models BMID000000142814, a genome-scale metabolic model of Escherichia coli APEC O78: 105 reactions and 87 genes.
The model assigns no subsystems; reactions are grouped by the KEGG pathway of their KEGG reaction, so a group may be only a fragment of its pathway. Arrows are two-way because the pipeline did not curate directions.

reaction | equation | compartment | EC | gene rule | PMID
ATP:pyruvate 2-O-phosphotransferase | pyruvate + ATP ⇌ H(+) + ADP + phosphoenolpyruvate | intracellular | 2.7.1.40 | APECO78_12195 or APECO78_13085 or APECO78_16320 or APECO78_12335 | -
GTP:pyruvate 2-O-phosphotransferase | H(+) + pyruvate + GTP ⇌ H(+) + GDP(2-) + phosphoenolpyruvate | intracellular | 2.7.1.40 | APECO78_12195 or APECO78_13085 or APECO78_16320 | -
2'-Deoxyguanosine 5'-diphosphate:oxidized-thioredoxin 2'-oxidoreductase | thioredoxin + GDP(2-) ⇌ thioredoxin disulfide + H2O + dGDP | intracellular | 1.17.4.1 | APECO78_15000 or APECO78_15005 or APECO78_16965 or APECO78_16970 | -
ATP:dGMP phosphotransferase | dGDP + ADP ⇌ ATP + dGMP(2-) | intracellular | 2.7.4.12, 2.7.4.8 | APECO78_22080 | -
2'-Deoxyguanosine 5'-monophosphate phosphohydrolase | H2O + dGMP(2-) ⇌ 2'-deoxyguanosine + phosphate | intracellular | 3.1.3.2, 3.1.3.31, 3.1.3.5, 3.1.3.6, 3.6.1.11 | APECO78_03015 or APECO78_05920 or APECO78_15270 or APECO78_17310 | -
Deoxyguanosine:orthophosphate ribosyltransferase | guanine + 2-deoxy-alpha-D-ribose 1-phosphate(2-) ⇌ 2'-deoxyguanosine + phosphate | intracellular | 2.4.2.1, 2.4.2.4 | APECO78_03370 | -
dGTP triphosphohydrolase | H2O + dGTP(3-) ⇌ H(+) + triphosphate(4-) + 2'-deoxyguanosine | intracellular | 3.1.5.1 | APECO78_04240 | -
ATP:deoxyguanosine 5'-phosphotransferase | H(+) + dGMP(2-) + ADP ⇌ ATP + 2'-deoxyguanosine | intracellular | 2.7.1.113, 2.7.1.74 | APECO78_03015 or APECO78_05920 or APECO78_15270 or APECO78_17310 | -
2'-Deoxyguanosine 5'-triphosphate diphosphohydrolase | H2O + dGTP(3-) ⇌ H(+) + diphosphate(3-) + dGMP(2-) | intracellular | 3.5.4.25, 3.6.1.-, 3.6.1.19, 3.6.1.23, 3.6.1.55, 3.6.1.56 | APECO78_18505 | -
5-phosphoribosylamine:diphosphate phospho-alpha-D-ribosyltransferase (glutamate-amidating) | H2O + L-glutamine zwitterion + 5-phosphoribosyl diphosphate ⇌ diphosphate(3-) + 5-phosphonato-D-ribosylaminium(1-) + L-glutamate | intracellular | 2.4.2.14 | APECO78_15380 | -
Xanthosine-5'-phosphate:L-glutamine amido-ligase (AMP-forming) | H2O + 5'-xanthylate(2-) + ATP + L-glutamine zwitterion ⇌ 2 H(+) + diphosphate(3-) + GMP(3-) + AMP + L-glutamate | intracellular | 6.3.4.1, 6.3.5.2 | APECO78_16265 | -
5'-Phosphoribosylformylglycinamide:L-glutamine amido-ligase (ADP-forming) | H2O + ATP + L-glutamine zwitterion + N(2)-formyl-N(1)-(5-phospho-D-ribosyl)glycinamide(2-) ⇌ H(+) + 2-(Formamido)-N1-(5-prime-phosphoribosyl)acetamidine + ADP + L-glutamate + phosphate | intracellular | 6.3.5.3 | APECO78_16515 | -
2-(Formamido)-N1-(5-phosphoribosyl)acetamidine cyclo-ligase (ADP-forming) | H(+) + ATP + 2-(Formamido)-N1-(5-prime-phosphoribosyl)acetamidine ⇌ H(+) + 5-amino-1-(5-phosphonato-D-ribosyl)imidazol-3-ium + ADP + phosphate | intracellular | 6.3.3.1 | APECO78_16220 | -
5-amino-1-(5-phospho-D-ribosyl)imidazole:carbon-dioxide ligase (ADP-forming) | 2 H(+) + 5-carboxylatoamino-1-(5-O-phosphonato-D-ribosyl)imidazole(3-) + ADP + phosphate ⇌ ATP + 5-amino-1-(5-phosphonato-D-ribosyl)imidazol-3-ium + bicarbonate | intracellular | 6.3.4.18 | APECO78_06110 | -
inosine-5'-phosphate:NADP+ oxidoreductase (aminating) | 2 H(+) + GMP(3-) + NADPH ⇌ IMP(2-) + NH4(+) + NADP(+) | intracellular | 1.6.6.8, 1.7.1.7 | APECO78_03965 | -
IMP:L-aspartate ligase (GDP-forming) | H(+) + IMP(2-) + L-aspartate(1-) + GTP ⇌ 2 H(+) + GDP(2-) + N(6)-(1,2-dicarboxylatoethyl)-AMP(4-) + phosphate | intracellular | 6.3.4.4 | APECO78_01815 | -
N6-(1,2-dicarboxyethyl)AMP AMP-lyase (fumarate-forming) | AMP + fumarate(2-) ⇌ N(6)-(1,2-dicarboxylatoethyl)-AMP(4-) | intracellular | 4.3.2.2 | APECO78_09615 | -
ATP:GMP phosphotransferase | H(+) + GMP(3-) + ATP ⇌ GDP(2-) + ADP | intracellular | 2.7.4.8 | APECO78_22080 | -
polyribonucleotide:phosphate guanylyltransferase | A 3'-phosphopolynucleotide + phosphate ⇌ GDP(2-) + A 3'-phosphopolynucleotide | intracellular | 2.7.7.8 | APECO78_19665 | -
polyribonucleotide:phosphate adenylyltransferase | A 3'-phosphopolynucleotide + phosphate ⇌ A 3'-phosphopolynucleotide + ADP | intracellular | 2.7.7.8 | APECO78_19665 | -
ATP:polynucleotide adenylyltransferase | ATP + A 3'-phosphopolynucleotide ⇌ diphosphate(3-) + A 3'-phosphopolynucleotide | intracellular | 2.7.7.19, 2.7.7.48, 2.7.7.6 | APECO78_00695 or APECO78_00700 or APECO78_20265 or APECO78_22085 | -
GTP:RNA guanylyltransferase (DNA-directed) | A 3'-phosphopolynucleotide + GTP ⇌ diphosphate(3-) + A 3'-phosphopolynucleotide | intracellular | 2.7.7.48, 2.7.7.6 | APECO78_00695 or APECO78_00700 or APECO78_20265 or APECO78_22085 | -
ATP diphosphate-lyase (cyclizing; 3',5'-cyclic-AMP-forming) | ATP ⇌ diphosphate(3-) + 3',5'-cyclic AMP(1-) | intracellular | 4.6.1.1 | APECO78_22860 | -
Deoxyadenosine 5'-triphosphate:DNA deoxynucleotidyltransferase (DNA-directed) | diphosphate(3-) + DNA ⇌ dATP + DNA | intracellular | 2.7.7.7 | APECO78_00045 or APECO78_02265 or APECO78_03005 or APECO78_04350 or APECO78_04490 or APECO78_05870 or APECO78_06780 or APECO78_09455 or APECO78_13020 or APECO78_22370 | -
2'-Deoxyadenosine 5'-triphosphate:oxydized-thioredoxin 2'-oxidoreductase | thioredoxin + ATP ⇌ thioredoxin disulfide + H2O + dATP | intracellular | 1.17.4.2 | APECO78_02160 | -
ATP:dADP phosphotransferase | ATP + dADP ⇌ dATP + ADP | intracellular | 2.7.4.6 | APECO78_16320 or APECO78_12195 or APECO78_13085 | -
dATP:pyruvate 2-O-phosphotransferase | pyruvate + dATP ⇌ H(+) + dADP + phosphoenolpyruvate | intracellular | 2.7.1.40 | APECO78_12195 or APECO78_13085 or APECO78_16320 | -
2'-Deoxyadenosine 5'-diphosphate:oxidized-thioredoxin 2'-oxidoreductase | thioredoxin + ADP ⇌ thioredoxin disulfide + H2O + dADP | intracellular | 1.17.4.1 | APECO78_15000 or APECO78_15005 or APECO78_16965 or APECO78_16970 | -
ATP:dAMP phosphotransferase | dADP + ADP ⇌ ATP + dAMP | intracellular | 2.7.4.11, 2.7.4.3 | APECO78_05890 | -
2'-Deoxyadenosine 5'-monophosphate phosphohydrolase | H2O + dAMP ⇌ 2'-deoxyadenosine + phosphate | intracellular | 3.1.3.5 | APECO78_03015 or APECO78_05920 or APECO78_15270 or APECO78_17310 | -
Deoxyadenosine aminohydrolase | H(+) + H2O + 2'-deoxyadenosine ⇌ NH4(+) + 2'-deoxyinosine | intracellular | 3.5.4.17, 3.5.4.4 | APECO78_11925 | -
Deoxyinosine:orthophosphate ribosyltransferase | hypoxanthine + 2-deoxy-alpha-D-ribose 1-phosphate(2-) ⇌ phosphate + 2'-deoxyinosine | intracellular | 2.4.2.1, 2.4.2.4 | APECO78_03370 | -
Ureidoglycine aminohydrolase | H2O + (S)-2-ureidoglycine ⇌ NH4(+) + (-)-ureidoglycolate | intracellular | 3.5.3.-, 3.5.3.9 | APECO78_06070 | -
allantoate amidinohydrolase (decarboxylating) | 2 H(+) + H2O + allantoate ⇌ CO(2) + NH4(+) + (S)-2-ureidoglycine | intracellular | 3.5.3.9 | APECO78_06075 | -
(S)-ureidoglycolate amidohydrolase (decarboxylating) | 2 H(+) + H2O + (-)-ureidoglycolate ⇌ CO(2) + 2 NH4(+) + glyoxylate | intracellular | 3.5.3.19 | APECO78_06020 | -
ATP:carbamate phosphotransferase | 2 H(+) + carbamoyl phosphate(2-) + ADP ⇌ CO(2) + NH4(+) + ATP | intracellular | 2.7.2.2 | APECO78_05140 or APECO78_06100 or APECO78_18085 | -
Adenosine aminohydrolase | H(+) + H2O + adenosine ⇌ NH4(+) + inosine | intracellular | 3.5.4.4 | APECO78_11925 | -
ATP:inosine 5'-phosphotransferase | H(+) + IMP(2-) + ADP ⇌ ATP + inosine | intracellular | 2.7.1.73 | APECO78_05905 | -
Inosine 5'-monophosphate phosphohydrolase | inosine + phosphate ⇌ IMP(2-) + H2O | intracellular | 3.1.3.1, 3.1.3.31, 3.1.3.5 | APECO78_03015 or APECO78_05920 or APECO78_15270 or APECO78_17310 | -
IMP:NAD+ oxidoreductase | H(+) + NADH(2-) + 5'-xanthylate(2-) ⇌ IMP(2-) + H2O + NAD(+) | intracellular | 1.1.1.205 | APECO78_16270 | -
IMP:diphosphate phospho-D-ribosyltransferase | hypoxanthine + 5-phosphoribosyl diphosphate ⇌ diphosphate(3-) + IMP(2-) | intracellular | 2.4.2.8 | APECO78_04065 | -
Inosine 5'-triphosphate pyrophosphohydrolase | H2O + ITP(3-) ⇌ H(+) + diphosphate(3-) + IMP(2-) | intracellular | 3.6.1.-, 3.6.1.19, 3.6.1.8 | APECO78_17520 or APECO78_18505 | -
IMP 1,2-hydrolase (decyclizing) | IMP(2-) + H2O ⇌ 5-formamido-1-(5-phospho-D-ribosyl)imidazole-4-carboxamide(2-) | intracellular | 2.1.2.3, 3.5.4.10 | APECO78_00795 | -
10-Formyltetrahydrofolate:5'-phosphoribosyl-5-amino-4-imidazolecarboxamide formyltransferase | 10-formyltetrahydrofolate(2-) + 5-amino-1-(5-phospho-D-ribosyl)imidazole-4-carboxamide(2-) ⇌ 5-formamido-1-(5-phospho-D-ribosyl)imidazole-4-carboxamide(2-) + (6S)-5,6,7,8-tetrahydrofolate | intracellular | 2.1.2.3 | APECO78_00795 or APECO78_13060 or APECO78_16225 | -
5-formaminoimidazole-4-carboxamide-1-beta-D-ribofuranosyl 5'-monophosphate synthetase | ATP + 5-amino-1-(5-phospho-D-ribosyl)imidazole-4-carboxamide(2-) + formate ⇌ 5-formamido-1-(5-phospho-D-ribosyl)imidazole-4-carboxamide(2-) + ADP + phosphate | intracellular | 6.3.4.- | APECO78_00795 | -
10-Formyltetrahydrofolate:5'-phosphoribosylglycinamide formyltransferase | H(+) + N(2)-formyl-N(1)-(5-phospho-D-ribosyl)glycinamide(2-) + (6S)-5,6,7,8-tetrahydrofolate ⇌ 10-formyltetrahydrofolate(2-) + N(1)-(5-phospho-D-ribosyl)glycinamide(1-) | intracellular | 2.1.2.2 | APECO78_13060 or APECO78_16225 or APECO78_00795 | -
5-Phospho-D-ribosylamine:glycine ligase (ADP-forming) | H(+) + N(1)-(5-phospho-D-ribosyl)glycinamide(1-) + ADP + phosphate ⇌ glycine + ATP + 5-phosphonato-D-ribosylaminium(1-) | intracellular | 6.3.4.13 | APECO78_00790 | -
5'-Inosinate phosphoribohydrolase | hypoxanthine + D-ribose 5-phosphate ⇌ IMP(2-) + H2O | intracellular | 3.2.2.12 | APECO78_04065 | -
AMP:diphosphate phospho-D-ribosyltransferase | adenine + 5-phosphoribosyl diphosphate ⇌ diphosphate(3-) + AMP | intracellular | 2.4.2.7, 2.4.2.8 | APECO78_05865 | -
Xanthosine-5'-phosphate:ammonia ligase (AMP-forming) | 2 H(+) + diphosphate(3-) + GMP(3-) + AMP ⇌ NH4(+) + 5'-xanthylate(2-) + ATP | intracellular | 6.3.4.1, 6.3.5.2 | APECO78_16265 | -
Adenine aminohydrolase | H(+) + adenine + H2O ⇌ NH4(+) + hypoxanthine | intracellular | 3.5.4.2 | APECO78_22175 | -
inosine:phosphate alpha-D-ribosyltransferase | hypoxanthine + alpha-D-ribose 1-phosphate(2-) ⇌ inosine + phosphate | intracellular | 2.4.2.1, 2.4.2.15, 2.4.2.44 | APECO78_03370 | -
Inosine ribohydrolase | H2O + inosine ⇌ hypoxanthine + beta-D-ribose | intracellular | 3.2.2.1, 3.2.2.2, 3.2.2.8 | APECO78_14530 | -
Guanosine ribohydrolase | H2O + guanosine ⇌ guanine + beta-D-ribose | intracellular | 3.2.2.1, 3.2.2.2, 3.2.2.8 | APECO78_14530 | -
Adenosine ribohydrolase | H2O + adenosine ⇌ adenine + beta-D-ribose | intracellular | 3.2.2.1, 3.2.2.7, 3.2.2.8 | APECO78_14530 or APECO78_03370 | -
AMP phosphoribohydrolase | adenine + D-ribose 5-phosphate ⇌ AMP + H2O | intracellular | 3.2.2.4 | APECO78_13720 | -
Adenosine:phosphate alpha-D-ribosyltransferase | adenosine + phosphate ⇌ adenine + alpha-D-ribose 1-phosphate(2-) | intracellular | 2.4.2.1, 2.4.2.28 | APECO78_03370 or APECO78_14530 | -
Deoxyadenosine:orthophosphate ribosyltransferase | adenine + 2-deoxy-alpha-D-ribose 1-phosphate(2-) ⇌ 2'-deoxyadenosine + phosphate | intracellular | 2.4.2.1, 2.4.2.4 | APECO78_03370 | -
ATP:deoxyadenosine 5'-phosphotransferase | H(+) + dAMP + ADP ⇌ ATP + 2'-deoxyadenosine | intracellular | 2.7.1.74, 2.7.1.76 | APECO78_03015 or APECO78_05920 or APECO78_15270 or APECO78_17310 | -
D-Ribose 1,5-phosphomutase | alpha-D-ribose 1-phosphate(2-) ⇌ D-ribose 5-phosphate | intracellular | 5.4.2.2, 5.4.2.7 | APECO78_03365 or APECO78_06985 | -
ATP:D-ribose-5-phosphate diphosphotransferase | H(+) + AMP + 5-phosphoribosyl diphosphate ⇌ ATP + D-ribose 5-phosphate | intracellular | 2.7.6.1 | APECO78_09910 | -
ADP-ribose ribophosphohydrolase | H2O + ADP-D-ribose ⇌ 2 H(+) + AMP + D-ribose 5-phosphate | intracellular | 3.6.1.-, 3.6.1.13, 3.6.1.21, 3.6.1.53 | APECO78_18990 or APECO78_20775 | -
Xanthosine:orthophosphate ribosyltransferase | 9H-xanthine + alpha-D-ribose 1-phosphate(2-) ⇌ xanthosine + phosphate | intracellular | 2.4.2.-, 2.4.2.1 | APECO78_03370 or APECO78_15765 | -
Xanthosine 5'-phosphate phosphohydrolase | H2O + 5'-xanthylate(2-) ⇌ xanthosine + phosphate | intracellular | 3.1.3.5 | APECO78_03015 or APECO78_05920 or APECO78_15270 or APECO78_17310 | -
guanosine:phosphate alpha-D-ribosyltransferase | guanine + alpha-D-ribose 1-phosphate(2-) ⇌ guanosine + phosphate | intracellular | 2.4.2.1, 2.4.2.15 | APECO78_03370 | -
Guanosine 5'-monophosphate phosphohydrolase | guanosine + phosphate ⇌ GMP(3-) + H2O | intracellular | 3.1.3.1, 3.1.3.2, 3.1.3.25, 3.1.3.31, 3.1.3.5, 3.1.3.6, 3.6.1.11 | APECO78_03015 or APECO78_05920 or APECO78_15270 or APECO78_17310 | -
ATP:guanosine 5'-phosphotransferase | H(+) + GMP(3-) + ADP ⇌ ATP + guanosine | intracellular | 2.7.1.73 | APECO78_05905 | -
GMP:diphosphate 5-phospho-alpha-D-ribosyltransferase | guanine + 5-phosphoribosyl diphosphate ⇌ diphosphate(3-) + GMP(3-) | intracellular | 2.4.2.22, 2.4.2.7, 2.4.2.8 | APECO78_04065 or APECO78_04620 or APECO78_05865 | -
GTP diphosphohydrolase (diphosphate-forming) | H2O + GTP ⇌ H(+) + diphosphate(3-) + GMP(3-) | intracellular | 3.5.4.25, 3.6.1.19, 3.6.1.55, 3.6.1.8, 3.6.1.9 | APECO78_17520 or APECO78_18505 | -
XMP:pyrophosphate phosphoribosyltransferase | 9H-xanthine + 5-phosphoribosyl diphosphate ⇌ diphosphate(3-) + 5'-xanthylate(2-) | intracellular | 2.4.2.22, 2.4.2.8 | APECO78_04065 or APECO78_04620 | -
Deoxyguanosine 5'-triphosphate:DNA deoxynucleotidyltransferase (DNA-directed) | diphosphate(3-) + DNA ⇌ dGTP(3-) + DNA | intracellular | 2.7.7.7 | APECO78_00045 or APECO78_02265 or APECO78_03005 or APECO78_04350 or APECO78_04490 or APECO78_05870 or APECO78_06780 or APECO78_09455 or APECO78_13020 or APECO78_22370 | -
ATP:dGDP phosphotransferase | H(+) + ATP + dGDP ⇌ dGTP(3-) + ADP | intracellular | 2.7.4.6 | APECO78_16320 or APECO78_12195 or APECO78_13085 | -
2'-Deoxyguanosine 5'-triphosphate:oxydized-thioredoxin 2'-oxidoreductase | thioredoxin + GTP ⇌ thioredoxin disulfide + H2O + dGTP(3-) | intracellular | 1.17.4.2 | APECO78_02160 | -
dGTP:pyruvate 2-O-phosphotransferase | pyruvate + dGTP(3-) ⇌ H(+) + dGDP + phosphoenolpyruvate | intracellular | 2.7.1.40 | APECO78_12195 or APECO78_13085 or APECO78_16320 | -
ATP:sulfate adenylyltransferase | H(+) + ATP + sulfate ⇌ diphosphate(3-) + adenosine 5'-phosphosulfate | intracellular | 2.7.7.4 | APECO78_17350 | -
ATP:adenylylsulfate 3'-phosphotransferase | H(+) + 3'-phosphoadenosine-5'-phosphosulfate + ADP ⇌ adenosine 5'-phosphosulfate + ATP | intracellular | 2.7.1.25 | APECO78_17340 or APECO78_02050 | -
XTP pyrophosphohydrolase | H(+) + diphosphate(3-) + 5'-xanthylate(2-) ⇌ XTP(3-) + H2O | intracellular | 3.6.1.-, 3.6.1.19 | APECO78_18505 | -
ATP diphosphohydrolase (diphosphate-forming) | H2O + ATP ⇌ H(+) + diphosphate(3-) + AMP | intracellular | 3.6.1.8, 6.5.1.1, 6.5.1.3 | APECO78_17520 | -
2'-Deoxyinosine-5'-triphosphate pyrophosphohydrolase | dITP + H2O ⇌ H(+) + diphosphate(3-) + dIMP | intracellular | 3.6.1.-, 3.6.1.19 | APECO78_18505 | -
GTP diphosphate-lyase (cyclizing; 3',5'-cyclic-GMP-forming) | diphosphate(3-) + 3',5'-cyclic GMP(1-) ⇌ GTP | intracellular | 4.6.1.1, 4.6.1.2 | APECO78_22860 | -
1-(5'-Phosphoribosyl)-5-amino-4-imidazolecarboxamide:pyrophosphate phosphoribosyltransferase | 5-phosphoribosyl diphosphate + 5-amino-4-imidazolecarboxyamide ⇌ diphosphate(3-) + 5-amino-1-(5-phospho-D-ribosyl)imidazole-4-carboxamide(2-) | intracellular | 2.4.2.7 | APECO78_05865 | -
1-(5'-Phosphoribosyl)-5-amino-4-(N-succinocarboxamide)-imidazole AMP-lyase | (2S)-2-[5-amino-1-(5-O-phosphonato-beta-D-ribosyl)imidazole-4-carboxamido]succinate ⇌ 5-amino-1-(5-phospho-D-ribosyl)imidazole-4-carboxamide(2-) + fumarate(2-) | intracellular | 4.3.2.2 | APECO78_09615 | -
hypoxanthine:NAD+ oxidoreductase | H2O + hypoxanthine + NAD(+) ⇌ H(+) + NADH(2-) + 9H-xanthine | intracellular | 1.1.1.204, 1.17.1.4 | APECO78_04950 or APECO78_04955 or APECO78_04960 or APECO78_18045 or APECO78_18050 or APECO78_18055 | -
(S)-Ureidoglycolate:NAD+ oxidoreductase | H(+) + NADH(2-) + oxalurate ⇌ (-)-ureidoglycolate + NAD(+) | intracellular | 1.1.1.154 | APECO78_06080 | -
xanthine:NAD+ oxidoreductase | H(+) + NADH(2-) + 7,9-dihydro-1H-purine-2,6,8(3H)-trione ⇌ 9H-xanthine + H2O + NAD(+) | intracellular | 1.1.1.204, 1.17.1.4 | APECO78_04950 or APECO78_04955 or APECO78_04960 or APECO78_18045 or APECO78_18050 or APECO78_18055 | -
Hypoxanthine:oxygen oxidoreductase | H2O + hypoxanthine + dioxygen ⇌ 9H-xanthine + hydrogen peroxide | intracellular | 1.17.1.4, 1.17.3.2, 1.2.3.11 | APECO78_04950 or APECO78_04955 or APECO78_04960 or APECO78_18045 or APECO78_18050 or APECO78_18055 | -
Xanthine:oxygen oxidoreductase | hydrogen peroxide + 7,9-dihydro-1H-purine-2,6,8(3H)-trione ⇌ 9H-xanthine + H2O + dioxygen | intracellular | 1.17.3.2 | APECO78_04950 or APECO78_04955 or APECO78_04960 or APECO78_18045 or APECO78_18050 or APECO78_18055 | -
(S)-Ureidoglycolate:NADP+ oxidoreductase | H(+) + oxalurate + NADPH ⇌ (-)-ureidoglycolate + NADP(+) | intracellular | 1.1.1.154 | APECO78_06080 | -
ATP:GDP phosphotransferase | H(+) + GTP + ADP ⇌ ATP + GDP(2-) | intracellular | 2.7.4.6, 2.7.4.8 | APECO78_16320 or APECO78_12195 or APECO78_13085 | -
1-(5-Phosphoribosyl)-5-amino-4-carboxyimidazole:L-aspartate ligase (ADP-forming) | H(+) + (2S)-2-[5-amino-1-(5-O-phosphonato-beta-D-ribosyl)imidazole-4-carboxamido]succinate + ADP + phosphate ⇌ ATP + L-aspartate(1-) + 5-amino-1-(5-phosphonato-D-ribosyl)imidazole-4-carboxylate | intracellular | 6.3.2.6 | APECO78_16090 | -
5-carboxyamino-1-(5-phospho-D-ribosyl)imidazole carboxymutase | 5-amino-1-(5-phosphonato-D-ribosyl)imidazole-4-carboxylate ⇌ 5-carboxylatoamino-1-(5-O-phosphonato-D-ribosyl)imidazole(3-) | intracellular | 5.4.99.18 | APECO78_06115 | -
ATP:ADP phosphatransferase | ATP + ADP ⇌ ATP + ADP | intracellular | 2.4.2.12, 2.7.4.6, 3.6.4.10 | APECO78_16320 or APECO78_12195 or APECO78_13085 | -
ATP:AMP phosphotransferase | AMP + ATP ⇌ 2 ADP | intracellular | 2.7.4.3 | APECO78_05890 | -
ATP:IDP phosphotransferase | H(+) + ATP + IDP ⇌ ITP(3-) + ADP | intracellular | 2.7.4.6 | APECO78_16320 | -
Allantoin amidohydrolase | H2O + Allantoin ⇌ H(+) + allantoate | intracellular | 3.5.2.5 | APECO78_06055 | -
5-hydroxyisourate amidohydrolase | H(+) + 5-hydroxy-2-oxo-4-ureido-2,5-dihydro-1H-imidazole-5-carboxylate ⇌ 5-hydroxyisouric acid + H2O | intracellular | 3.5.2.17 | APECO78_13630 | -
guanosine 3'-diphosphate 5'-triphosphate 5'-phosphohydrolase | 2 H(+) + guanosine 3',5'-bis(diphosphate) + phosphate ⇌ H(+) + guanosine 3'-diphosphate 5'-triphosphate + H2O | intracellular | 3.6.1.11, 3.6.1.40 | APECO78_16235 or APECO78_22735 | -
ATP:GTP 3'-diphosphotransferase | H(+) + AMP + guanosine 3'-diphosphate 5'-triphosphate ⇌ ATP + GTP | intracellular | 2.7.6.5 | APECO78_17535 | -
P1,P4-bis(5'-adenosyl)-tetraphosphate nucleotidebisphosphohydrolase | 2 H(+) + 2 ADP ⇌ P(1),P(4)-bis(5'-adenosyl) tetraphosphate(4-) + H2O | intracellular | 3.6.1.41 | APECO78_03705 | -
2',3'-Cyclic GMP 3'-nucleotidohydrolase | H2O + 2',3'-cyclic GMP ⇌ H(+) + 3'-GMP | intracellular | 3.1.4.16 | APECO78_02045 | -
2',3'-Cyclic AMP 3'-nucleotidohydrolase | H2O + 2',3'-cyclic AMP ⇌ H(+) + 3'-AMP | intracellular | 3.1.4.16 | APECO78_02045 | -
ATP phosphohydrolase | H2O + ATP ⇌ H(+) + ADP + phosphate | intracellular | 3.6.3.6 | APECO78_17520 | -
ATP:dIDP phosphotransferase | dIDP + ATP ⇌ dITP + ADP | intracellular | 2.7.4.6 | APECO78_16320 | -
ATP:adenosine 5'-phosphotransferase | H(+) + AMP + ADP ⇌ adenosine + ATP | intracellular | 2.7.1.20, 2.7.1.74 | APECO78_03015 or APECO78_05920 or APECO78_15270 or APECO78_17310 | -
Adenosine 5'-monophosphate phosphohydrolase | adenosine + phosphate ⇌ AMP + H2O | intracellular | 3.1.3.1, 3.1.3.2, 3.1.3.31, 3.1.3.5, 3.1.3.6, 3.6.1.11, 3.6.1.5, 3.6.1.9 | APECO78_03015 or APECO78_05920 or APECO78_15270 or APECO78_17310 | -

Subsystem: Purine metabolism